One subsystem of Path2Models BMID000000141524, a genome-scale metabolic model of Thiomonas intermedia (strain K12): 41 reactions and 72 genes.
The model assigns no subsystems; reactions are grouped by the KEGG pathway of their KEGG reaction, so a group may be only a fragment of its pathway. Arrows are two-way because the pipeline did not curate directions.

1. D-fructose-1,6-bisphosphate D-glyceraldehyde-3-phosphate-lyase (glycerone-phosphate-forming), EC 4.1.2.13
   D-fructofuranose 1,6-bisphosphate(4-) <=> D-glyceraldehyde 3-phosphate + glycerone phosphate  (intracellular)
   Genes: Tint_0142 or Tint_0447 or MetaCyc_GH6C_142_MONOMER
   KEGG R01068, R01070

2. D-glyceraldehyde-3-phosphate:NAD+ oxidoreductase (phosphorylating), EC 1.2.1.12, 1.2.1.13, 1.2.1.59
   H(+) + NADH(2-) + 3-phosphonato-D-glyceroyl phosphate(4-) <=> D-glyceraldehyde 3-phosphate + NAD(+) + phosphate  (intracellular)
   Genes: Tint_0140 or MetaCyc_GH6C_140_MONOMER
   KEGG R01061

3. D-glyceraldehyde-3-phosphate aldose-ketose-isomerase, EC 5.3.1.1
   glycerone phosphate <=> D-glyceraldehyde 3-phosphate  (intracellular)
   Genes: Tint_2270 or MetaCyc_GH6C_2305_MONOMER
   KEGG R01015

4. D-glyceraldehyde-3-phosphate:ferredoxin oxidoreductase, EC 1.2.7.5, 1.2.7.6
   2 H(+) + 3-phospho-D-glycerate + 2 reduced ferredoxin <=> 2 oxidized ferredoxin + H2O + D-glyceraldehyde 3-phosphate  (intracellular)
   Genes: Tint_2646
   KEGG R07159

5. D-glyceraldehyde-3-phosphate:NADP+ oxidoreductase (phosphorylating), EC 1.2.1.13, 1.2.1.59
   H(+) + 3-phosphonato-D-glyceroyl phosphate(4-) + NADPH <=> NADP(+) + D-glyceraldehyde 3-phosphate + phosphate  (intracellular)
   Genes: Tint_0140 or MetaCyc_GH6C_140_MONOMER
   KEGG R01063

6. D-glyceraldehyde 3-phosphate:NADP+ oxidoreductase, EC 1.2.1.9
   H2O + NADP(+) + D-glyceraldehyde 3-phosphate <=> 2 H(+) + 3-phospho-D-glycerate + NADPH  (intracellular)
   Genes: Tint_2646
   KEGG R01058

7. 2-Phospho-D-glycerate 2,3-phosphomutase, EC 5.4.2.1, 5.4.2.4
   3-phospho-D-glycerate <=> 2-phospho-D-glycerate  (intracellular)
   Genes: Tint_0224 or Tint_0616 or Tint_0736 or Tint_1713 or MetaCyc_GH6C_224_MONOMER or MetaCyc_GH6C_623_MONOMER or MetaCyc_GH6C_744_MONOMER or MetaCyc_GH6C_1737_MONOMER
   KEGG R01518

8. 2-phospho-D-glycerate hydro-lyase (phosphoenolpyruvate-forming), EC 4.2.1.11
   H2O + phosphoenolpyruvate <=> 2-phospho-D-glycerate  (intracellular)
   Genes: Tint_0448 or Tint_1710 or Tint_2284 or MetaCyc_GH6C_453_MONOMER or MetaCyc_GH6C_1734_MONOMER or MetaCyc_GH6C_2319_MONOMER
   KEGG R00658

9. ATP:3-phospho-D-glycerate 1-phosphotransferase, EC 2.7.2.3
   3-phosphonato-D-glyceroyl phosphate(4-) + ADP <=> 3-phospho-D-glycerate + ATP  (intracellular)
   Genes: Tint_0141 or MetaCyc_GH6C_141_MONOMER
   KEGG R01512

10. Ethanol:NADP+ oxidoreductase, EC 1.1.1.1, 1.1.1.184, 1.1.1.191, 1.1.1.2, 1.1.1.21, 1.1.1.215, 1.1.1.263, 1.1.1.265, 1.1.1.283, 1.1.1.71, 1.1.1.72, 1.1.1.79, 1.1.1.91
   H(+) + NADPH + acetaldehyde <=> ethanol + NADP(+)  (intracellular)
   Genes: Tint_1602
   KEGG R00746

11. ethanol:NAD+ oxidoreductase, EC 1.1.1.1, 1.1.1.6, 1.1.1.71, 1.1.1.78
   H(+) + NADH(2-) + acetaldehyde <=> ethanol + NAD(+)  (intracellular)
   Genes: Tint_1602 or MetaCyc_GH6C_688_MONOMER or MetaCyc_GH6C_1610_MONOMER or MetaCyc_GH6C_1621_MONOMER or MetaCyc_GH6C_1623_MONOMER
   KEGG R00754

12. ethanol:cytochrome c oxidoreductase, EC 1.1.2.8
   2 H(+) + 2 ferrocytochrome c + acetaldehyde <=> 2 ferricytochrome c + ethanol  (intracellular)
   Genes: Tint_1602
   KEGG R05198

13. ethanol:cytochrome c oxidoreductase, EC 1.1.2.7
   2 H(+) + 2 a reduced cytochrome cL + acetaldehyde <=> ethanol + 2 Cytochrome cL  (intracellular)
   Genes: Tint_1602
   KEGG R09127

14. enzyme N6-(dihydrolipoyl)lysine:NAD+ oxidoreductase, EC 1.8.1.4
   H(+) + NADH(2-) + Enzyme N6-(lipoyl)lysine <=> dihydrolipoylprotein + NAD(+)  (intracellular)
   Genes: Tint_0057 or Tint_1346 or Tint_1808 or Tint_2305 or Tint_1344 or Tint_1345 or Tint_0441 or Tint_0442 or Tint_0443 or Tint_2306 or Tint_2307
   KEGG R07618

15. acetyl-CoA:enzyme N6-(dihydrolipoyl)lysine S-acetyltransferase, EC 2.3.1.12
   dihydrolipoylprotein + acetyl-CoA(4-) <=> CoA + [Dihydrolipoyllysine-residue acetyltransferase] S-acetyldihydrolipoyllysine  (intracellular)
   Genes: Tint_0443 or Tint_2306 or Tint_0057 or Tint_0441 or Tint_0442 or Tint_1346 or Tint_1808 or Tint_2305 or Tint_2307
   KEGG R02569

16. R03270, EC 1.2.4.1
   H(+) + [Dihydrolipoyllysine-residue acetyltransferase] S-acetyldihydrolipoyllysine + Thiamine diphosphate <=> 2-Hydroxyethyl-ThPP + Enzyme N6-(lipoyl)lysine  (intracellular)
   Genes: Tint_0441 or Tint_0442 or Tint_2307 or Tint_0057 or Tint_0443 or Tint_1346 or Tint_1808 or Tint_2305 or Tint_2306
   KEGG R03270

17. pyruvate:thiamin diphosphate acetaldehydetransferase (decarboxylating), EC 1.2.4.1, 2.2.1.6, 4.1.1.1
   H(+) + H(+) + pyruvate + Thiamine diphosphate <=> CO(2) + 2-Hydroxyethyl-ThPP  (intracellular)
   Genes: Tint_0441 or Tint_0442 or Tint_2307 or Tint_2153 or Tint_2154 or Tint_0057 or Tint_0443 or Tint_1346 or Tint_1808 or Tint_2305 or Tint_2306 or MetaCyc_GH6C_446_MONOMER
   KEGG R00014

18. pyruvate:ferredoxin 2-oxidoreductase (CoA-acetylating), EC 1.2.7.-, 1.2.7.1
   H(+) + CO(2) + reduced ferredoxin + acetyl-CoA(4-) <=> CoA + oxidized ferredoxin + pyruvate  (intracellular)
   Genes: Tint_0057 or Tint_0441 or Tint_0442 or Tint_0443 or Tint_1346 or Tint_1808 or Tint_2305 or Tint_2306 or Tint_2307 or MetaCyc_GH6C_3191_MONOMER
   KEGG R01196

19. ATP:pyruvate 2-O-phosphotransferase, EC 2.7.1.40
   pyruvate + ATP <=> H(+) + ADP + phosphoenolpyruvate  (intracellular)
   Genes: Tint_0807 or Tint_2191 or Tint_1778 or Tint_0437 or Tint_2122 or MetaCyc_GH6C_815_MONOMER or MetaCyc_GH6C_2224_MONOMER
   KEGG R00200

20. ATP:oxaloacetate carboxy-lyase (transphosphorylating;phosphoenolpyruvate-forming), EC 4.1.1.49
   CO(2) + ADP + phosphoenolpyruvate <=> ATP + oxaloacetate  (intracellular)
   Genes: Tint_1837
   KEGG R00341

21. GTP:oxaloacetate carboxy-lyase (adding GTP;phosphoenolpyruvate-forming), EC 4.1.1.32
   H(+) + oxaloacetate + GTP <=> CO(2) + GDP(2-) + phosphoenolpyruvate  (intracellular)
   Genes: Tint_1837
   KEGG R00431

22. ITP:oxaloacetate carboxy-lyase (adding ITP; phosphoenolpyruvate-forming), EC 4.1.1.32, 4.1.1.49
   H(+) + CO(2) + phosphoenolpyruvate + IDP <=> ITP(3-) + oxaloacetate  (intracellular)
   Genes: Tint_1837
   KEGG R00726

23. (S)-Lactate:NAD+ oxidoreductase, EC 1.1.1.27
   H(+) + NADH(2-) + pyruvate <=> (S)-lactate + NAD(+)  (intracellular)
   KEGG R00703

24. Acetaldehyde:NAD+ oxidoreductase, EC 1.17.1.4, 1.2.1.18, 1.2.1.19, 1.2.1.21, 1.2.1.22, 1.2.1.24, 1.2.1.28, 1.2.1.3, 1.2.1.31, 1.2.1.32, 1.2.1.36, 1.2.1.39, 1.2.1.41, 1.2.1.46, 1.2.1.47, 1.2.1.48, 1.2.1.5, 1.2.1.69, 1.2.1.8, 1.5.1.12
   H2O + acetaldehyde + NAD(+) <=> 2 H(+) + NADH(2-) + acetate  (intracellular)
   Genes: MetaCyc_GH6C_186_MONOMER or MetaCyc_GH6C_234_MONOMER
   KEGG R00710

25. Acetate:CoA ligase (AMP-forming), EC 6.2.1.1
   diphosphate(3-) + AMP + acetyl-CoA(4-) <=> CoA + acetate + ATP  (intracellular)
   Genes: Tint_0943 or Tint_2070 or MetaCyc_GH6C_2101_MONOMER
   KEGG R00235

26. Acetate:CoA ligase (ADP-forming), EC 6.2.1.13
   CoA + acetate + ATP <=> acetyl-CoA(4-) + ADP + phosphate  (intracellular)
   Genes: Tint_0943 or Tint_2070
   KEGG R00229

27. ATP:D-fructose-6-phosphate 1-phosphotransferase, EC 2.7.1.11
   H(+) + D-fructofuranose 1,6-bisphosphate(4-) + ADP <=> ATP + beta-D-fructofuranose 6-phosphate(2-)  (intracellular)
   Genes: Tint_0878 or Tint_0136 or Tint_1792 or MetaCyc_GH6C_886_MONOMER
   KEGG R00756, R04779

28. D-Fructose-1,6-bisphosphate 1-phosphohydrolase, EC 3.1.3.11
   H2O + D-fructofuranose 1,6-bisphosphate(4-) <=> beta-D-fructofuranose 6-phosphate(2-) + phosphate  (intracellular)
   Genes: Tint_0136 or Tint_1792 or Tint_0878 or MetaCyc_GH6C_136_MONOMER or MetaCyc_GH6C_1818_MONOMER
   KEGG R00762, R04780

29. alpha-D-Glucose 6-phosphate ketol-isomerase, EC 5.3.1.9
   beta-D-fructofuranose 6-phosphate(2-) <=> alpha-D-glucose 6-phosphate(2-)  (intracellular)
   Genes: Tint_1091
   KEGG R02740

30. alpha-D-Glucose 1-phosphate 1,6-phosphomutase, EC 5.4.2.10, 5.4.2.2, 5.4.2.5, 5.4.2.6, 5.4.2.8
   alpha-D-glucose 6-phosphate(2-) <=> alpha-D-glucose 1-phosphate(2-)  (intracellular)
   Genes: Tint_0945 or Tint_1095 or MetaCyc_GH6C_1106_MONOMER or MetaCyc_GH6C_953_MONOMER
   KEGG R00959

31. alpha-D-Glucose 6-phosphate ketol-isomerase, EC 5.1.3.15, 5.3.1.9
   alpha-D-glucose 6-phosphate(2-) <=> beta-D-glucose 6-phosphate(2-)  (intracellular)
   Genes: Tint_1091 or Tint_0730
   KEGG R02739

32. D-glucose-6-phosphate aldose-ketose-isomerase, EC 5.3.1.9
   beta-D-fructofuranose 6-phosphate(2-) <=> beta-D-glucose 6-phosphate(2-)  (intracellular)
   Genes: Tint_1091 or MetaCyc_GH6C_1102_MONOMER
   KEGG R00771, R03321

33. ATP:beta-D-glucose 6-phosphotransferase, EC 2.7.1.1, 2.7.1.2
   H(+) + beta-D-glucose 6-phosphate(2-) + ADP <=> beta-D-glucose + ATP  (intracellular)
   Genes: Tint_0007 or MetaCyc_GH6C_7_MONOMER
   KEGG R01600

34. Polyphosphate:D-glucose 6-phosphotransferase, EC 2.7.1.63
   beta-D-glucose + an oligophosphate <=> an oligophosphate + beta-D-glucose 6-phosphate(2-)  (intracellular)
   Genes: Tint_0007
   KEGG R02187

35. Polyphosphate:D-glucose 6-phosphotransferase, EC 2.7.1.63
   an oligophosphate + alpha-D-glucose <=> an oligophosphate + alpha-D-glucose 6-phosphate(2-)  (intracellular)
   Genes: Tint_0007
   KEGG R02189

36. ATP:alpha-D-glucose 6-phosphotransferase, EC 2.7.1.1, 2.7.1.2
   H(+) + alpha-D-glucose 6-phosphate(2-) + ADP <=> ATP + alpha-D-glucose  (intracellular)
   Genes: Tint_0007
   KEGG R01786

37. alpha-D-Glucose 6-phosphate phosphohydrolase, EC 3.1.3.9
   H2O + alpha-D-glucose 6-phosphate(2-) <=> phosphate + alpha-D-glucose  (intracellular)
   Genes: Tint_0007
   KEGG R01788

38. ADP:D-glucose 6-phosphotransferase, EC 2.7.1.147
   H(+) + AMP + alpha-D-glucose 6-phosphate(2-) <=> ADP + alpha-D-glucose  (intracellular)
   Genes: Tint_0007
   KEGG R09085

39. D-glucose 1-epimerase, EC 5.1.3.3
   beta-D-glucose <=> alpha-D-glucose  (intracellular)
   KEGG R01602

40. ADP:D-glucose 6-phosphotransferase, EC 2.7.1.147
   H(+) + AMP + beta-D-glucose 6-phosphate(2-) <=> beta-D-glucose + ADP  (intracellular)
   Genes: Tint_0007
   KEGG R09086

41. ADP:D-fructose-6-phosphate 1-phosphotransferase, EC 2.7.1.146
   H(+) + AMP + D-fructofuranose 1,6-bisphosphate(4-) <=> ADP + beta-D-fructofuranose 6-phosphate(2-)  (intracellular)
   Genes: Tint_0136 or Tint_0878 or Tint_1792
   KEGG R05805, R09084

Subsystem: Glycolysis / Gluconeogenesis